# De Novo Triacylglycerol Biosynthesis TG(22:1(13Z)/20:2(11Z,14Z)/20:3(8Z,11Z,14Z)) (PW163412)

Organism: Bos taurus
Category: Metabolic
Propagated by homology from PW037763

## Summary
A triglyceride (TG, triacylglycerol, TAG, or triacylglyceride) is an ester derived from glycerol and three fatty acids. Triglycerides are the main constituents of body fat in humans and other animals, as well as vegetable fat. They are also present in the blood to enable the bidirectional transference of adipose fat and blood glucose from the liver, and are a major component of human skin oils. (Wikipedia) De novo biosynthesis of triglycerides is also known as the phosphatidic acid pathway, and it is mainly associated with the liver and adipose tissue. All membrane-localized enzymes are coloured dark green in the image. First, dihydroxyacetone phosphate (or glycerone phosphate) from glycolysis is used by the cytosolic enzyme glycerol-3-phosphate dehydrogenase [NAD(+)] to synthesize sn-glycerol 3-phosphate. Second, the mitochondrial outer membrane enzyme glycerol-3-phosphate acyltransferase esterifies an acyl-group to the sn-1 position of sn-glycerol 3-phosphate to form 1-acyl-sn-glycerol 3-phosphate (lysophosphatidic acid or LPA). The next three steps are localized to the endoplasmic reticulum membrane. The enzyme 1-acyl-sn-glycerol-3-phosphate acyltransferase converts LPA into phosphatidic acid (1,2-diacyl-sn-glycerol 3-phosphate) by esterifying an acyl-group to the sn-2 position of the glycerol backbone. Next, magnesium-dependent phosphatidate phosphatase catalyzes the conversion of phosphatidic acid into diacylglycerol. Last, the enzyme diacylglycerol O-acyltransferase synthesizes triacylglycerol from diacylglycerol and a fatty acyl-CoA.

## Reactions among these elements
1. Dihydroxyacetone phosphate + NADH => Glycerol 3-phosphate + NAD; catalyst: Glycerol-3-phosphate dehydrogenase [NAD(+)], cytoplasmic (GPD1)
2. Erucoyl-CoA + Glycerol 3-phosphate => Coenzyme A + LysoPA(22:1(13Z)/0:0); catalyst: Glycerol-3-phosphate acyltransferase (GNPAT)
3. LysoPA(22:1(13Z)/0:0) + Eicosadienoyl-CoA => Coenzyme A + PA(22:1(13Z)/20:2(11Z,14Z)); catalyst: 1-Acyl-sn-glycerol-3-phosphate acyltransferase
4. PA(22:1(13Z)/20:2(11Z,14Z)) + Water => DG(22:1(13Z)/20:2(11Z,14Z)/0:0) + Phosphate; catalyst: Phosphatidate phosphatase
5. DG(22:1(13Z)/20:2(11Z,14Z)/0:0) + Dihomo-γ-Linolenoyl-CoA => TG(22:1(13Z)/20:2(11Z,14Z)/20:3(8Z,11Z,14Z)) + Coenzyme A; catalyst: Diacylglycerol O-acyltransferase

## Proteins
Glycerol-3-phosphate dehydrogenase [NAD(+)], cytoplasmic (GPD1, Q5EA88)

## Metabolites
Coenzyme A; DG(22:1(13Z)/20:2(11Z,14Z)/0:0); Dihomo-γ-Linolenoyl-CoA; Dihydroxyacetone phosphate; Eicosadienoyl-CoA; Erucoyl-CoA; Glycerol 3-phosphate; Hydrogen Ion; LysoPA(22:1(13Z)/0:0); NAD; NADH; PA(22:1(13Z)/20:2(11Z,14Z)); Phosphate; TG(22:1(13Z)/20:2(11Z,14Z)/20:3(8Z,11Z,14Z)); Water